factor 430 biosynthesis in an organism or community that the file does not name
Subsystem of GCA_002959915.1 (dienerlab/2026_strain_course), a genome-scale metabolic model of an organism or community that the file does not name. It holds 3 reactions and 1 gene.

- 2 S-Adenosyl-L-methionine + UroporphyrinogenIII ⇌ H+ + 2 S-Adenosyl-homocysteine + Precorrin 2 in the cytosol. S-Adenosyl-L-methionine:uroporphyrin-III C-methyltransferase (EC 2.1.1.107), encoded by PPDE01000003_1_271. KEGG R03194; MetaNetX MNXR105137.
- S-Adenosyl-L-methionine + UroporphyrinogenIII ⇌ H+ + S-Adenosyl-homocysteine + Precorrin 1 in the cytosol. S-adenosyl-L-methionine:uroporphyrinogen-III C-methyltransferase (EC 2.1.1.107), encoded by PPDE01000003_1_271. KEGG R07237; MetaNetX MNXR110922.
- S-Adenosyl-L-methionine + Precorrin 1 ⇌ S-Adenosyl-homocysteine + Precorrin 2 in the cytosol. S-adenosyl-L-methionine:precorrin-1 C-methyltransferase (EC 2.1.1.107), encoded by PPDE01000003_1_271. KEGG R07238; MetaNetX MNXR110923.